mandelate degradation I in [Clostridium] innocuum
Subsystem of Clostridium_innocuum_HFG2 (aitorres2/Analysis-of-Metabolic-Interactions-in-a-Synthetic-Consortium-Including-Butyrogenic-Gut-Microbes), a genome-scale metabolic model of [Clostridium] innocuum. It holds 11 reactions and 1 gene.

- H2O + NAD + p-Hydroxybenzaldehyde <-> 2 H+ + NADH + 4-Hydroxybenzoate in the cytosol. 4-hydroxybenzaldehyde:NAD+ oxidoreductase (EC 1.2.1.28), encoded by contig_9_56053_54776. KEGG R01293; MetaNetX MNXR105209.
- H2O + NADP + p-Hydroxybenzaldehyde <-> 2 H+ + NADPH + 4-Hydroxybenzoate in the cytosol. 4-Hydroxybenzaldehyde:NADP+ oxidoreductase (EC 1.2.1.7), encoded by contig_9_56053_54776. KEGG R01294; MetaNetX MNXR106904.
- H2O + NAD + Benzaldehyde <-> 2 H+ + NADH + Benzoate in the cytosol. Benzaldehyde:NAD+ oxidoreductase (EC 1.2.1.28), encoded by contig_9_56053_54776. KEGG R01419, R01486; MetaNetX MNXR96365.
- H2O + NADP + Benzaldehyde <-> 2 H+ + NADPH + Benzoate in the cytosol. benzaldehyde:NADP+ oxidoreductase (EC 1.2.1.7), encoded by contig_9_56053_54776. KEGG R01420; MetaNetX MNXR106982.
- H2O + NADP + p-Tolualdehyde <-> 2 H+ + NADPH + Toluate in the cytosol. p-Methylbenzaldehyde:NADP+ oxidoreductase (EC 1.2.1.7), encoded by contig_9_56053_54776. KEGG R05289; MetaNetX MNXR109459.
- H2O + NAD + p-Tolualdehyde <-> 2 H+ + NADH + Toluate in the cytosol. Benzaldehyde dehydrogenase (EC 1.2.1.7), encoded by contig_9_56053_54776. MetaNetX MNXR95031.
- H2O + NADP + o-Tolualdehyde <-> 2 H+ + NADPH + o-Toluate in the cytosol. rxn03934 (EC 1.2.1.7), encoded by contig_9_56053_54776. KEGG R05663; MetaNetX MNXR109745.
- H2O + NADP + m-Tolualdehyde <-> 2 H+ + NADPH + m-toluate in the cytosol. rxn03935 (EC 1.2.1.7), encoded by contig_9_56053_54776. KEGG R05664; MetaNetX MNXR109746.
- H2O + NAD + m-Tolualdehyde <-> 2 H+ + NADH + m-toluate in the cytosol. Benzaldehyde dehydrogenase (EC 1.2.1.7), encoded by contig_9_56053_54776. MetaNetX MNXR94915.
- H2O + NADP + 3-Hydroxybenzaldehyde <-> 2 H+ + NADPH + 3-Hydroxybenzoate in the cytosol. 3-hydroxybenzaldehyde:NADP+ oxidoreductase (EC 1.2.1.7), encoded by contig_9_56053_54776. KEGG R07666; MetaNetX MNXR111261.
- H2O + NAD + 3-Hydroxybenzaldehyde <-> 2 H+ + NADH + 3-Hydroxybenzoate in the cytosol. 3-hydroxybenzaldehyde:NAD+ oxidoreductase (EC 1.2.1.28), encoded by contig_9_56053_54776. KEGG R07667; MetaNetX MNXR111262.